Transport in Lactiplantibacillus plantarum
Subsystem of Lactobacillus plantarum strain Lp90 (Tjmoutinho/Lactobacillus), a genome-scale metabolic model of Lactiplantibacillus plantarum. It holds 110 reactions and 119 genes.
The model file names no subsystems; reactions are grouped by the subsystem or pathway that their identifiers have in BiGG, VMH, KEGG or MetaCyc, so a group may be only a fragment of its pathway.

reaction | equation | compartment | EC | gene rule | PMID
rxn10118_c: hydrogenase (ubiquinone-8: 2 protons) | 2 H+ [cytosol] + H2 [cytosol] + Ubiquinone-8 [cytosol] → 2 H+ [extracellular] + Ubiquinol-8 [cytosol] | several | 1.18.99.1 | 1590_._142_._peg_._1035 | -
rxn05614_c: L-methionine R-oxide transport via ABC system | H2O [cytosol] + ATP [cytosol] + L-methionine R-oxide [extracellular] → ADP [cytosol] + Phosphate [cytosol] + H+ [cytosol] + L-methionine R-oxide [cytosol] | several | - | (1590_._142_._peg_._1575 or 1590_._142_._peg_._2166 or 1590_._142_._peg_._321) and (1590_._142_._peg_._1576 or 1590_._142_._peg_._2165 or 1590_._142_._peg_._319) | -
rxn10344_c: Lead (Pb+2) ABC transporter | H2O [cytosol] + ATP [cytosol] + Pb [cytosol] → ADP [cytosol] + Phosphate [cytosol] + H+ [cytosol] + Pb [extracellular] | several | - | 1590_._142_._peg_._2739 or 1590_._142_._peg_._2961 or 1590_._142_._peg_._2990 | -
rxn05582_c: glycine transport in/out via proton symport | Glycine [extracellular] + H+ [extracellular] ⇌ Glycine [cytosol] + H+ [cytosol] | several | 2.A.3.1.- | 1590_._142_._peg_._1639 or 1590_._142_._peg_._2046 or 1590_._142_._peg_._2970 | -
rxn05542_c: oligopeptide-transporting ATPase | H2O [cytosol] + ATP [cytosol] + L-alanylglycine [extracellular] → ADP [cytosol] + Phosphate [cytosol] + H+ [cytosol] + L-alanylglycine [cytosol] | several | 3.6.3.23, 3.A.1.5.- | 1590_._142_._peg_._1194 or 1590_._142_._peg_._1192 or 1590_._142_._peg_._1193 or (1590_._142_._peg_._1190 or 1590_._142_._peg_._191 or 1590_._142_._peg_._192 or 1590_._142_._peg_._3248 or 1590_._142_._peg_._3269 or 1590_._142_._peg_._49 or 1590_._142_._peg_._644) | -
rxn05545_c: Dipeptide transport via ABC system (ala-thr) | H2O [cytosol] + ATP [cytosol] + ala-L-Thr-L [extracellular] → ADP [cytosol] + Phosphate [cytosol] + H+ [cytosol] + ala-L-Thr-L [cytosol] | several | 3.A.1.5.- | 1590_._142_._peg_._1194 or 1590_._142_._peg_._1192 or 1590_._142_._peg_._1193 or (1590_._142_._peg_._1190 or 1590_._142_._peg_._191 or 1590_._142_._peg_._192 or 1590_._142_._peg_._3248 or 1590_._142_._peg_._3269 or 1590_._142_._peg_._49 or 1590_._142_._peg_._644) | -
rxn05541_c: Dipeptide transport via ABC system (ala-glu) | H2O [cytosol] + ATP [cytosol] + ala-L-glu-L [extracellular] → ADP [cytosol] + Phosphate [cytosol] + H+ [cytosol] + ala-L-glu-L [cytosol] | several | 3.A.1.5.- | 1590_._142_._peg_._1194 or 1590_._142_._peg_._1192 or 1590_._142_._peg_._1193 or (1590_._142_._peg_._1190 or 1590_._142_._peg_._191 or 1590_._142_._peg_._192 or 1590_._142_._peg_._3248 or 1590_._142_._peg_._3269 or 1590_._142_._peg_._49 or 1590_._142_._peg_._644) | -
rxn05647_c: salicin transport via PEP:Pyr PTS | Phosphoenolpyruvate [cytosol] + Salicin [extracellular] ⇌ Pyruvate [cytosol] + Salicin-6P [cytosol] | several | - | (1590_._142_._peg_._1297 or 1590_._142_._peg_._3107 or 1590_._142_._peg_._3111 or 1590_._142_._peg_._735) and (1590_._142_._peg_._3107 or 1590_._142_._peg_._3111 or 1590_._142_._peg_._735) and (1590_._142_._peg_._3107 or 1590_._142_._peg_._3111 or 1590_._142_._peg_._735) and 1590_._142_._peg_._1203 | -
rxn05569_c: D-glucosamine transport via PEP:Pyr PTS | Phosphoenolpyruvate [cytosol] + GLUM [extracellular] ⇌ Pyruvate [cytosol] + D-Glucosamine phosphate [cytosol] | several | - | 1590_._142_._peg_._1203 | -
rxn05560_c: D-fructose transport via PEP:Pyr PTS | Phosphoenolpyruvate [cytosol] + D-Fructose [extracellular] ⇌ Pyruvate [cytosol] + D-fructose-1-phosphate [cytosol] | several | - | 1590_._142_._peg_._1203 and 1590_._142_._peg_._1920 and 1590_._142_._peg_._1920 and 1590_._142_._peg_._1920 | -
rxn05617_c: mannitol transport via PEP:Pyr PTS | Phosphoenolpyruvate [cytosol] + D-Mannitol [extracellular] ⇌ Pyruvate [cytosol] + D-mannitol-1-phosphate [cytosol] | several | - | 1590_._142_._peg_._1203 and 1590_._142_._peg_._219 and 1590_._142_._peg_._219 and 1590_._142_._peg_._221 | -
rxn05607_c: maltose transport via PEP:Pyr PTS | Phosphoenolpyruvate [cytosol] + Maltose [extracellular] ⇌ Pyruvate [cytosol] + maltose-6-phosphate [cytosol] | several | - | 1590_._142_._peg_._1203 | -
rxn05655_c: sucrose transport via PEP:Pyr PTS | Phosphoenolpyruvate [cytosol] + Sucrose [extracellular] ⇌ Pyruvate [cytosol] + 6-Phosphosucrose [cytosol] | several | - | (1590_._142_._peg_._180 or 1590_._142_._peg_._2884) and (1590_._142_._peg_._180 or 1590_._142_._peg_._2884) and 1590_._142_._peg_._1203 | -
rxn05567_c: Galactitol transport via PEP:Pyr PTS | Phosphoenolpyruvate [cytosol] + Dulcose [extracellular] ⇌ Pyruvate [cytosol] + Galactitol 1-phosphate [cytosol] | several | - | (1590_._142_._peg_._3129 or 1590_._142_._peg_._3179) and 1590_._142_._peg_._1203 and 1590_._142_._peg_._3130 | -
rxn05485_c: N-Acetyl-D-glucosamine transport via PEP:Pyr PTS | Phosphoenolpyruvate [cytosol] + N-Acetyl-D-glucosamine [extracellular] ⇌ Pyruvate [cytosol] + N-Acetyl-D-glucosamine 6-phosphate [cytosol] | several | - | (1590_._142_._peg_._2315 or 1590_._142_._peg_._2667) and (1590_._142_._peg_._2315 or 1590_._142_._peg_._2667) and 1590_._142_._peg_._1203 | -
rxn05501_c: arbutin transport via PEP:Pyr PTS | Phosphoenolpyruvate [cytosol] + Ursin [extracellular] ⇌ Pyruvate [cytosol] + Arbutin-6P [cytosol] | several | - | (1590_._142_._peg_._1297 or 1590_._142_._peg_._3107 or 1590_._142_._peg_._3111 or 1590_._142_._peg_._735) and (1590_._142_._peg_._3107 or 1590_._142_._peg_._3111 or 1590_._142_._peg_._735) and (1590_._142_._peg_._3107 or 1590_._142_._peg_._3111 or 1590_._142_._peg_._735) and 1590_._142_._peg_._1203 | -
rxn10184_c: D-sorbitol transport via PEP:Pyr PTS | Phosphoenolpyruvate [cytosol] + Sorbitol [extracellular] ⇌ Pyruvate [cytosol] + Sorbitol 6-phosphate [cytosol] | several | - | 1590_._142_._peg_._1203 and 1590_._142_._peg_._3219 and 1590_._142_._peg_._3221 | -
rxn05610_c: D-mannose transport via PEP:Pyr PTS | Phosphoenolpyruvate [cytosol] + D-Mannose [extracellular] ⇌ Pyruvate [cytosol] + D-mannose-6-phosphate [cytosol] | several | - | 1590_._142_._peg_._521 or ((1590_._142_._peg_._519 or 1590_._142_._peg_._524 or 1590_._142_._peg_._525) and (1590_._142_._peg_._519 or 1590_._142_._peg_._524 or 1590_._142_._peg_._525) and 1590_._142_._peg_._1203 and 1590_._142_._peg_._520) | -
rxn05226_c: D-glucose transport via PEP:Pyr PTS | D-Glucose [extracellular] + Phosphoenolpyruvate [cytosol] ⇌ Pyruvate [cytosol] + D-glucose-6-phosphate [cytosol] | several | - | 1590_._142_._peg_._1203 | -
rxn02005_c: trehalose transport via PEP:Pyr PTS | Phosphoenolpyruvate [cytosol] + TRHL [extracellular] ⇌ Pyruvate [cytosol] + Trehalose 6-phosphate [cytosol] | several | - | (1590_._142_._peg_._248 or 1590_._142_._peg_._249 or 1590_._142_._peg_._2902) and (1590_._142_._peg_._248 or 1590_._142_._peg_._249 or 1590_._142_._peg_._2902) and 1590_._142_._peg_._1203 | -
rxn05518_c: cellobiose transport via PEP:Pyr PTS | Phosphoenolpyruvate [cytosol] + CELB [extracellular] ⇌ Pyruvate [cytosol] + cellobiose 6-phoshate [cytosol] | several | - | ((1590_._142_._peg_._1058 or 1590_._142_._peg_._1298 or 1590_._142_._peg_._232 or 1590_._142_._peg_._266 or 1590_._142_._peg_._2702 or 1590_._142_._peg_._2807 or 1590_._142_._peg_._3102 or 1590_._142_._peg_._404 or 1590_._142_._peg_._407) and (1590_._142_._peg_._1296 or 1590_._142_._peg_._2511)) or (1590_._142_._peg_._1297 or 1590_._142_._peg_._2512 or 1590_._142_._peg_._2701) | -
rxn05516_c: Cadmium-translocating P-type ATPase | H2O [cytosol] + ATP [cytosol] + Cd2+ [cytosol] → ADP [cytosol] + Phosphate [cytosol] + H+ [cytosol] + Cd2+ [extracellular] | several | 3.6.3.3, 3.6.3.46, 3.A.3.-.- | 1590_._142_._peg_._2739 or 1590_._142_._peg_._2961 or 1590_._142_._peg_._2990 | -
rxn05158_c: ATP phosphohydrolase (glycerol-3-phosphate-importing) | H2O [cytosol] + ATP [cytosol] + Glycerol-3-phosphate [extracellular] → ADP [cytosol] + Phosphate [cytosol] + H+ [cytosol] + Glycerol-3-phosphate [cytosol] | several | 3.6.3.20, 7.6.2.j | 1590_._142_._peg_._1242 or 1590_._142_._peg_._1241 | -
rxn05319_c: H2Ot5 | H2O [cytosol] → H2O [extracellular] | several | - | - | -
rxn05298_c: Na+/glutamate symport | L-Glutamate [extracellular] + Na+ [extracellular] ⇌ L-Glutamate [cytosol] + Na+ [cytosol] | several | - | 1590_._142_._peg_._2544 | -
rxn05500_c: L-arabinose transport via proton symport | H+ [extracellular] + L-Arabinose [extracellular] ⇌ H+ [cytosol] + L-Arabinose [cytosol] | several | - | 1590_._142_._peg_._3139 | -
rxn05539_c: oligopeptide-transporting ATPase | H2O [cytosol] + ATP [cytosol] + Cys-Gly [extracellular] → ADP [cytosol] + Phosphate [cytosol] + H+ [cytosol] + Cys-Gly [cytosol] | several | 3.6.3.23, 3.A.1.5.- | 1590_._142_._peg_._1194 or 1590_._142_._peg_._1192 or 1590_._142_._peg_._1193 or (1590_._142_._peg_._1190 or 1590_._142_._peg_._191 or 1590_._142_._peg_._192 or 1590_._142_._peg_._3248 or 1590_._142_._peg_._3269 or 1590_._142_._peg_._49 or 1590_._142_._peg_._644) | -
rxn05571_c: D-gluconate transport via proton symport, reversible | H+ [extracellular] + GLCN [extracellular] ⇌ H+ [cytosol] + GLCN [cytosol] | several | - | 1590_._142_._peg_._1179 | -
rxn05466_c: Ammonia transport via diffusion | NH3 [extracellular] ⇌ NH3 [cytosol] | several | - | 1590_._142_._peg_._331 | -
rxn05174_c: nickel transport via ABC system | H2O [cytosol] + ATP [cytosol] + Ni2+ [extracellular] → ADP [cytosol] + Phosphate [cytosol] + H+ [cytosol] + Ni2+ [cytosol] | several | 3.6.3.24, 7.2.2.i | 1590_._142_._peg_._3306 | -
rxn05555_c: iron (II) transport via ABC system | H2O [cytosol] + ATP [cytosol] + Fe2+ [extracellular] → ADP [cytosol] + Phosphate [cytosol] + H+ [cytosol] + Fe2+ [cytosol] | several | - | 1590_._142_._peg_._1353 | -
rxn05535_c: oligopeptide-transporting ATPase | H2O [cytosol] + ATP [cytosol] + Gly-Met [extracellular] → ADP [cytosol] + Phosphate [cytosol] + H+ [cytosol] + Gly-Met [cytosol] | several | 3.6.3.23, 3.A.1.5.- | 1590_._142_._peg_._1194 or 1590_._142_._peg_._1192 or 1590_._142_._peg_._1193 or (1590_._142_._peg_._1190 or 1590_._142_._peg_._191 or 1590_._142_._peg_._192 or 1590_._142_._peg_._3248 or 1590_._142_._peg_._3269 or 1590_._142_._peg_._49 or 1590_._142_._peg_._644) | -
rxn05145_c: phosphate-transporting ATPase | H2O [cytosol] + ATP [cytosol] + Phosphate [extracellular] ⇌ ADP [cytosol] + 2 Phosphate [cytosol] + H+ [cytosol] | several | 3.6.3.27, 3.A.1.7.-, 7.3.2.1 | (1590_._142_._peg_._600 or 1590_._142_._peg_._610) and (1590_._142_._peg_._613 or 1590_._142_._peg_._614) and 1590_._142_._peg_._611 and 1590_._142_._peg_._612 | -
rxn05219_c: nonpolar-amino-acid-transporting ATPase | H2O [cytosol] + ATP [cytosol] + L-Methionine [extracellular] → ADP [cytosol] + Phosphate [cytosol] + L-Methionine [cytosol] + H+ [cytosol] | several | 3.6.3.22 | (1590_._142_._peg_._1575 or 1590_._142_._peg_._2166 or 1590_._142_._peg_._321) and (1590_._142_._peg_._1576 or 1590_._142_._peg_._2165 or 1590_._142_._peg_._319) | -
rxn10113_c: cytochrome oxidase bo3 (ubiquinol-8: 2.5 protons) | 0.5 O2 [cytosol] + 2.5 H+ [cytosol] + Ubiquinol-8 [cytosol] → H2O [cytosol] + 2.5 H+ [extracellular] + Ubiquinone-8 [cytosol] | several | - | 1590_._142_._peg_._1035 and 1590_._142_._peg_._1036 | -
rxn05184_c: Choline ABC transport | H2O [cytosol] + ATP [cytosol] + Choline sulfate [extracellular] → ADP [cytosol] + Phosphate [cytosol] + H+ [cytosol] + Choline sulfate [cytosol] | several | - | 1590_._142_._peg_._1450 | -
rxn05150_c: zinc transport via ABC system | H2O [cytosol] + ATP [cytosol] + Zn2+ [extracellular] → ADP [cytosol] + Phosphate [cytosol] + Zn2+ [cytosol] + H+ [cytosol] | several | 3.A.1.15.-, 7.2.2.s | 1590_._142_._peg_._430 | -
rxn05159_c: choline transport via ABC system | H2O [cytosol] + ATP [cytosol] + Choline [extracellular] → ADP [cytosol] + Phosphate [cytosol] + H+ [cytosol] + Choline [cytosol] | several | - | 1590_._142_._peg_._1450 | -
rxn05533_c: oligopeptide-transporting ATPase | H2O [cytosol] + ATP [cytosol] + ala-L-asp-L [extracellular] → ADP [cytosol] + Phosphate [cytosol] + H+ [cytosol] + ala-L-asp-L [cytosol] | several | 3.6.3.23, 3.A.1.5.- | 1590_._142_._peg_._1194 or 1590_._142_._peg_._1192 or 1590_._142_._peg_._1193 or (1590_._142_._peg_._1190 or 1590_._142_._peg_._191 or 1590_._142_._peg_._192 or 1590_._142_._peg_._3248 or 1590_._142_._peg_._3269 or 1590_._142_._peg_._49 or 1590_._142_._peg_._644) | -
rxn12850_c: Gly-Phe ABC transporters | H2O [cytosol] + ATP [cytosol] + Gly-Phe [extracellular] → ADP [cytosol] + Phosphate [cytosol] + H+ [cytosol] + Gly-Phe [cytosol] | several | 3.A.1.5.- | 1590_._142_._peg_._1194 or 1590_._142_._peg_._1192 or 1590_._142_._peg_._1193 or (1590_._142_._peg_._1190 or 1590_._142_._peg_._191 or 1590_._142_._peg_._192 or 1590_._142_._peg_._3248 or 1590_._142_._peg_._3269 or 1590_._142_._peg_._49 or 1590_._142_._peg_._644) | -
rxn05649_c: D-serine transport via proton symport | H+ [extracellular] + D-Serine [extracellular] ⇌ H+ [cytosol] + D-Serine [cytosol] | several | 2.A.3.1.- | 1590_._142_._peg_._1639 or 1590_._142_._peg_._2046 or 1590_._142_._peg_._2970 | -
rxn05307_c: SERt2 | L-Serine [extracellular] + H+ [extracellular] ⇌ L-Serine [cytosol] + H+ [cytosol] | several | 2.A.42.-.- | (1590_._142_._peg_._1639 or 1590_._142_._peg_._2046 or 1590_._142_._peg_._2970) or 1590_._142_._peg_._450 | -
rxn05671_c: D-xylose transport in via proton symport | H+ [extracellular] + Xylose [extracellular] ⇌ H+ [cytosol] + Xylose [cytosol] | several | - | 1590_._142_._peg_._3139 or (1590_._142_._peg_._310 or 1590_._142_._peg_._904) | -
rxn05188_c: ferrichrome transport via ABC system | H2O [cytosol] + ATP [cytosol] + Ferrichrome [extracellular] → ADP [cytosol] + Phosphate [cytosol] + H+ [cytosol] + Ferrichrome [cytosol] | several | - | 1590_._142_._peg_._2784 | -
rxn05183_c: D-methionine transport via ABC system | H2O [cytosol] + ATP [cytosol] + D-Methionine [extracellular] → ADP [cytosol] + Phosphate [cytosol] + H+ [cytosol] + D-Methionine [cytosol] | several | 7.4.2.j | (1590_._142_._peg_._1575 or 1590_._142_._peg_._2166 or 1590_._142_._peg_._321) and (1590_._142_._peg_._1576 or 1590_._142_._peg_._2165 or 1590_._142_._peg_._319) | -
rxn05193_c: Butyro-betaine ABC transport | H2O [cytosol] + ATP [cytosol] + Butyro-betaine [extracellular] → ADP [cytosol] + Phosphate [cytosol] + H+ [cytosol] + Butyro-betaine [cytosol] | several | - | 1590_._142_._peg_._350 and 1590_._142_._peg_._350 and 1590_._142_._peg_._351 | -
rxn12848_c: Gly-Cys ABC transporters | H2O [cytosol] + ATP [cytosol] + Gly-Cys [extracellular] → ADP [cytosol] + Phosphate [cytosol] + H+ [cytosol] + Gly-Cys [cytosol] | several | 3.A.1.5.- | 1590_._142_._peg_._1194 or 1590_._142_._peg_._1192 or 1590_._142_._peg_._1193 or (1590_._142_._peg_._1190 or 1590_._142_._peg_._191 or 1590_._142_._peg_._192 or 1590_._142_._peg_._3248 or 1590_._142_._peg_._3269 or 1590_._142_._peg_._49 or 1590_._142_._peg_._644) | -
rxn05202_c: Xanthine ion-coupled transport | H+ [extracellular] + XAN [extracellular] ⇌ H+ [cytosol] + XAN [cytosol] | several | 2.A.40.-.- | 1590_._142_._peg_._2449 | -
rxn05547_c: oligopeptide-transporting ATPase | H2O [cytosol] + ATP [cytosol] + Gly-Gln [extracellular] → ADP [cytosol] + Phosphate [cytosol] + H+ [cytosol] + Gly-Gln [cytosol] | several | 3.6.3.23, 3.A.1.5.- | 1590_._142_._peg_._1194 or 1590_._142_._peg_._1192 or 1590_._142_._peg_._1193 or (1590_._142_._peg_._1190 or 1590_._142_._peg_._191 or 1590_._142_._peg_._192 or 1590_._142_._peg_._3248 or 1590_._142_._peg_._3269 or 1590_._142_._peg_._49 or 1590_._142_._peg_._644) | -
rxn05682_c: allantoin transport in via proton symport | H+ [extracellular] + Allantoin [extracellular] ⇌ H+ [cytosol] + Allantoin [cytosol] | several | - | 1590_._142_._peg_._2998 | -
rxn05645_c: riboflavin transport in via proton symport | H+ [extracellular] + Riboflavin [extracellular] ⇌ H+ [cytosol] + Riboflavin [cytosol] | several | - | 1590_._142_._peg_._1738 | -
rxn05494_c: D-alanine transport via proton symport | H+ [extracellular] + D-Alanine [extracellular] ⇌ H+ [cytosol] + D-Alanine [cytosol] | several | 2.A.3.1.- | (1590_._142_._peg_._1639 or 1590_._142_._peg_._2046 or 1590_._142_._peg_._2970) or (1590_._142_._peg_._1639 or 1590_._142_._peg_._2046 or 1590_._142_._peg_._2970) | -
rxn05566_c: D-galactose transport in via proton symport | H+ [extracellular] + Galactose [extracellular] ⇌ H+ [cytosol] + Galactose [cytosol] | several | - | 1590_._142_._peg_._3139 | -
rxn05527_c: cytosine transport in via proton symport | H+ [extracellular] + Cytosine [extracellular] ⇌ H+ [cytosol] + Cytosine [cytosol] | several | - | 1590_._142_._peg_._2998 | -
rxn05207_c: Na+/malate symporter | L-Malate [extracellular] + Na+ [extracellular] ⇌ L-Malate [cytosol] + Na+ [cytosol] | several | - | 1590_._142_._peg_._1003 or 1590_._142_._peg_._18 | -
rxn05605_c: Maltose permease MAL31 | H+ [extracellular] + L-Malate [extracellular] ⇌ H+ [cytosol] + L-Malate [cytosol] | several | 2.A.56.-.- | 1590_._142_._peg_._1003 or 1590_._142_._peg_._18 | -
rxn09657_c: Thiamine transporter | H+ [extracellular] + Thiamin [extracellular] ⇌ H+ [cytosol] + Thiamin [cytosol] | several | - | 1590_._142_._peg_._2998 | -
rxn05602_c: L-lactate reversible transport via proton symport | H+ [extracellular] + L-Lactate [extracellular] ⇌ H+ [cytosol] + L-Lactate [cytosol] | several | - | 1590_._142_._peg_._1642 | -
rxn09674_c: L-lysine reversible transport via proton symport | L-Lysine [extracellular] + H+ [extracellular] ⇌ L-Lysine [cytosol] + H+ [cytosol] | several | - | 1590_._142_._peg_._929 | -
rxn05181_c: Glycine betaine transport via ABC system | H2O [cytosol] + ATP [cytosol] + BET [extracellular] → ADP [cytosol] + Phosphate [cytosol] + H+ [cytosol] + BET [cytosol] | several | 3.A.1.12.- | (1590_._142_._peg_._350 and 1590_._142_._peg_._350 and 1590_._142_._peg_._351) or 1590_._142_._peg_._351 | -
rxn12851_c: Gly-Try ABC transporters | H2O [cytosol] + ATP [cytosol] + Gly-Tyr [extracellular] → ADP [cytosol] + Phosphate [cytosol] + H+ [cytosol] + Gly-Tyr [cytosol] | several | 3.A.1.5.- | 1590_._142_._peg_._1194 or 1590_._142_._peg_._1192 or 1590_._142_._peg_._1193 or (1590_._142_._peg_._1190 or 1590_._142_._peg_._191 or 1590_._142_._peg_._192 or 1590_._142_._peg_._3248 or 1590_._142_._peg_._3269 or 1590_._142_._peg_._49 or 1590_._142_._peg_._644) | -
rxn05195_c: ATP phosphohydrolase (ferric-ion-transporting) | H2O [cytosol] + ATP [cytosol] + fe3 [extracellular] → ADP [cytosol] + Phosphate [cytosol] + H+ [cytosol] + fe3 [cytosol] | several | 3.6.3.30, 7.2.2.e | - | -
rxn05209_c: Proton sodium antiport | H+ [cytosol] + Na+ [extracellular] ⇌ H+ [extracellular] + Na+ [cytosol] | several | - | (1590_._142_._peg_._2551 or 1590_._142_._peg_._3146 or 1590_._142_._peg_._372 or 1590_._142_._peg_._377) or (1590_._142_._peg_._2371 or 1590_._142_._peg_._2420 or 1590_._142_._peg_._673 or 1590_._142_._peg_._751) or (1590_._142_._peg_._2371 or 1590_._142_._peg_._2420 or 1590_._142_._peg_._673 or 1590_._142_._peg_._751) | -
rxn05618_c: manganese transport in via proton symport | Mn2+ [extracellular] + H+ [extracellular] → Mn2+ [cytosol] + H+ [cytosol] | several | 2.A.55.-.- | 1590_._142_._peg_._1218 or 1590_._142_._peg_._255 or 1590_._142_._peg_._2687 or 1590_._142_._peg_._3291 or 1590_._142_._peg_._3302 | -
rxn10474_c: cobalt transport in/out via permease (no H+) | Co2+ [cytosol] ⇌ Co2+ [extracellular] | several | - | 1590_._142_._peg_._2014 | -
rxn05504_c: arsenobetaine transport in via ABC system | H2O [cytosol] + ATP [cytosol] + ARSENOBETAINE [extracellular] → ADP [cytosol] + Phosphate [cytosol] + H+ [cytosol] + ARSENOBETAINE [cytosol] | several | - | 1590_._142_._peg_._350 and 1590_._142_._peg_._350 and 1590_._142_._peg_._351 | -
rxn05613_c: L-methionine S-oxide transport via ABC system | H2O [cytosol] + ATP [cytosol] + L-Methionine S-oxide [extracellular] → ADP [cytosol] + Phosphate [cytosol] + H+ [cytosol] + L-Methionine S-oxide [cytosol] | several | - | (1590_._142_._peg_._1575 or 1590_._142_._peg_._2166 or 1590_._142_._peg_._321) and (1590_._142_._peg_._1576 or 1590_._142_._peg_._2165 or 1590_._142_._peg_._319) | -
rxn05493_c: Transport of a-ketoglutarate, extracellular | 2-Oxoglutarate [extracellular] + H+ [extracellular] ⇌ 2-Oxoglutarate [cytosol] + H+ [cytosol] | several | 2.A.1.6.- | 1590_._142_._peg_._1003 or 1590_._142_._peg_._18 | -
rxn10343_c: Mercury (Hg+2) ABC transporter | H2O [cytosol] + ATP [cytosol] + Hg2+ [cytosol] → ADP [cytosol] + Phosphate [cytosol] + H+ [cytosol] + Hg2+ [extracellular] | several | - | 1590_._142_._peg_._2739 or 1590_._142_._peg_._2961 or 1590_._142_._peg_._2990 | -
rxn05544_c: oligopeptide-transporting ATPase | H2O [cytosol] + ATP [cytosol] + Ala-Leu [extracellular] → ADP [cytosol] + Phosphate [cytosol] + H+ [cytosol] + Ala-Leu [cytosol] | several | 3.6.3.23, 3.A.1.5.- | 1590_._142_._peg_._1194 or 1590_._142_._peg_._1192 or 1590_._142_._peg_._1193 or (1590_._142_._peg_._1190 or 1590_._142_._peg_._191 or 1590_._142_._peg_._192 or 1590_._142_._peg_._3248 or 1590_._142_._peg_._3269 or 1590_._142_._peg_._49 or 1590_._142_._peg_._644) | -
rxn05537_c: oligopeptide-transporting ATPase | H2O [cytosol] + ATP [cytosol] + gly-asp-L [extracellular] → ADP [cytosol] + Phosphate [cytosol] + H+ [cytosol] + gly-asp-L [cytosol] | several | 3.6.3.23 | 1590_._142_._peg_._1194 or 1590_._142_._peg_._1192 or 1590_._142_._peg_._1193 or (1590_._142_._peg_._1190 or 1590_._142_._peg_._191 or 1590_._142_._peg_._192 or 1590_._142_._peg_._3248 or 1590_._142_._peg_._3269 or 1590_._142_._peg_._49 or 1590_._142_._peg_._644) | -
rxn10150_c: Citrate transport via succinate antiport | Succinate [cytosol] + Citrate [extracellular] ⇌ Succinate [extracellular] + Citrate [cytosol] | several | - | 1590_._142_._peg_._991 | -
rxn10806_c: cytochrome oxidase bd (menaquinol-8: 2 protons) | 0.5 O2 [cytosol] + 2 H+ [cytosol] + Menaquinol 8 [cytosol] → H2O [cytosol] + 2 H+ [extracellular] + Menaquinone 8 [cytosol] | several | - | 1590_._142_._peg_._1035 or 1590_._142_._peg_._1036 | -
rxn05160_c: monosaccharide-transporting ATPase | H2O [cytosol] + ATP [cytosol] + D-Ribose [extracellular] → ADP [cytosol] + Phosphate [cytosol] + H+ [cytosol] + D-Ribose [cytosol] | several | 3.6.3.17 | 1590_._142_._peg_._3225 | -
rxn05201_c: Hypoxanthine ion-coupled transport | H+ [extracellular] + HYXN [extracellular] ⇌ H+ [cytosol] + HYXN [cytosol] | several | - | 1590_._142_._peg_._2451 or 1590_._142_._peg_._704 | -
rxn05192_c: Crotono-betaine ABC transport | H2O [cytosol] + ATP [cytosol] + crotonobetaine [extracellular] → ADP [cytosol] + Phosphate [cytosol] + H+ [cytosol] + crotonobetaine [cytosol] | several | - | 1590_._142_._peg_._350 and 1590_._142_._peg_._350 and 1590_._142_._peg_._351 | -
rxn05538_c: Dipeptide transport via ABC system (gly-pro-L) | H2O [cytosol] + ATP [cytosol] + gly-pro-L [extracellular] → ADP [cytosol] + Phosphate [cytosol] + H+ [cytosol] + gly-pro-L [cytosol] | several | 3.A.1.5.- | 1590_._142_._peg_._1194 or 1590_._142_._peg_._1192 or 1590_._142_._peg_._1193 or (1590_._142_._peg_._1190 or 1590_._142_._peg_._191 or 1590_._142_._peg_._192 or 1590_._142_._peg_._3248 or 1590_._142_._peg_._3269 or 1590_._142_._peg_._49 or 1590_._142_._peg_._644) | -
rxn12849_c: Gly-Leu ABC transporters | H2O [cytosol] + ATP [cytosol] + Gly-Leu [extracellular] → ADP [cytosol] + Phosphate [cytosol] + H+ [cytosol] + Gly-Leu [cytosol] | several | 3.A.1.5.- | 1590_._142_._peg_._1194 or 1590_._142_._peg_._1192 or 1590_._142_._peg_._1193 or (1590_._142_._peg_._1190 or 1590_._142_._peg_._191 or 1590_._142_._peg_._192 or 1590_._142_._peg_._3248 or 1590_._142_._peg_._3269 or 1590_._142_._peg_._49 or 1590_._142_._peg_._644) | -
rxn05223_c: Biotin ABC transporter | H2O [cytosol] + ATP [cytosol] + BIOT [extracellular] → ADP [cytosol] + Phosphate [cytosol] + H+ [cytosol] + BIOT [cytosol] | several | - | 1590_._142_._peg_._315 or 1590_._142_._peg_._63 | -
rxn05149_c: ABC-type manganese permease complex | H2O [cytosol] + ATP [cytosol] + Mn2+ [extracellular] → ADP [cytosol] + Phosphate [cytosol] + Mn2+ [cytosol] + H+ [cytosol] | several | 3.6.3.35, 3.A.1.15.-, 7.2.2.c | 1590_._142_._peg_._997 and 1590_._142_._peg_._998 and 1590_._142_._peg_._999 | -
rxn05468_c: O2 transport via diffusion | O2 [extracellular] ⇌ O2 [cytosol] | several | - | - | -
rxn05534_c: Dipeptide transport via ABC system (gly-glu) | H2O [cytosol] + ATP [cytosol] + gly-glu-L [extracellular] → ADP [cytosol] + Phosphate [cytosol] + H+ [cytosol] + gly-glu-L [cytosol] | several | - | 1590_._142_._peg_._1194 or 1590_._142_._peg_._1192 or 1590_._142_._peg_._1193 or (1590_._142_._peg_._1190 or 1590_._142_._peg_._191 or 1590_._142_._peg_._192 or 1590_._142_._peg_._3248 or 1590_._142_._peg_._3269 or 1590_._142_._peg_._49 or 1590_._142_._peg_._644) | -
rxn05540_c: oligopeptide-transporting ATPase | H2O [cytosol] + ATP [cytosol] + Ala-Gln [extracellular] → ADP [cytosol] + Phosphate [cytosol] + H+ [cytosol] + Ala-Gln [cytosol] | several | 3.6.3.23, 3.A.1.5.- | 1590_._142_._peg_._1194 or 1590_._142_._peg_._1192 or 1590_._142_._peg_._1193 or (1590_._142_._peg_._1190 or 1590_._142_._peg_._191 or 1590_._142_._peg_._192 or 1590_._142_._peg_._3248 or 1590_._142_._peg_._3269 or 1590_._142_._peg_._49 or 1590_._142_._peg_._644) | -
rxn05197_c: Uracil permease | H+ [extracellular] + Uracil [extracellular] ⇌ H+ [cytosol] + Uracil [cytosol] | several | 2.A.40.-.- | 1590_._142_._peg_._2998 or 1590_._142_._peg_._2183 | -
rxn05155_c: ATP phosphohydrolase (polar-amino-acid-importing) | H2O [cytosol] + ATP [cytosol] + L-Glutamine [extracellular] → ADP [cytosol] + Phosphate [cytosol] + L-Glutamine [cytosol] + H+ [cytosol] | several | 3.6.3.21, 7.4.2.1 | 1590_._142_._peg_._729 | -
rxn05536_c: Dipeptide transport via ABC system (met-ala) | H2O [cytosol] + ATP [cytosol] + met-L-ala-L [extracellular] → ADP [cytosol] + Phosphate [cytosol] + H+ [cytosol] + met-L-ala-L [cytosol] | several | 3.A.1.5.- | 1590_._142_._peg_._1194 or 1590_._142_._peg_._1192 or 1590_._142_._peg_._1193 or (1590_._142_._peg_._1190 or 1590_._142_._peg_._191 or 1590_._142_._peg_._192 or 1590_._142_._peg_._3248 or 1590_._142_._peg_._3269 or 1590_._142_._peg_._49 or 1590_._142_._peg_._644) | -
rxn05546_c: Dipeptide transport via ABC system (gly-asn) | H2O [cytosol] + ATP [cytosol] + gly-asn-L [extracellular] → ADP [cytosol] + Phosphate [cytosol] + H+ [cytosol] + gly-asn-L [cytosol] | several | 3.A.1.5.- | 1590_._142_._peg_._1194 or 1590_._142_._peg_._1192 or 1590_._142_._peg_._1193 or (1590_._142_._peg_._1190 or 1590_._142_._peg_._191 or 1590_._142_._peg_._192 or 1590_._142_._peg_._3248 or 1590_._142_._peg_._3269 or 1590_._142_._peg_._49 or 1590_._142_._peg_._644) | -
rxn05206_c: Potassium uptake | K+ [extracellular] ⇌ K+ [cytosol] | several | 1.A.1.-.- | 1590_._142_._peg_._2085 | -
rxn05543_c: oligopeptide-transporting ATPase | H2O [cytosol] + ATP [cytosol] + Ala-His [extracellular] → ADP [cytosol] + Phosphate [cytosol] + H+ [cytosol] + Ala-His [cytosol] | several | 3.6.3.23, 3.A.1.5.- | 1590_._142_._peg_._1194 or 1590_._142_._peg_._1192 or 1590_._142_._peg_._1193 or (1590_._142_._peg_._1190 or 1590_._142_._peg_._191 or 1590_._142_._peg_._192 or 1590_._142_._peg_._3248 or 1590_._142_._peg_._3269 or 1590_._142_._peg_._49 or 1590_._142_._peg_._644) | -
rxn05177_c: thiamine transport via ABC system | H2O [cytosol] + ATP [cytosol] + Thiamin [extracellular] → ADP [cytosol] + Phosphate [cytosol] + H+ [cytosol] + Thiamin [cytosol] | several | 7.6.2.p | 1590_._142_._peg_._207 and 1590_._142_._peg_._208 | -
rxn05467_c: CO2 transporter via diffusion | CO2 [extracellular] ⇌ CO2 [cytosol] | several | - | - | -
rxn05175_c: spermidine transport via ABC system | H2O [cytosol] + ATP [cytosol] + Spermidine [extracellular] → ADP [cytosol] + Phosphate [cytosol] + H+ [cytosol] + Spermidine [cytosol] | several | 3.6.3.31 | - | -
rxn10161_c: Octadecanoate transport via proton symport | H+ [extracellular] + ocdca [extracellular] → H+ [cytosol] + ocdca [cytosol] | several | - | - | -
rxn05514_c: calcium transport in/out via proton antiporter | Ca2+ [extracellular] + H+ [cytosol] → Ca2+ [cytosol] + H+ [extracellular] | several | 2.A.19.-.- | - | -
rxn12664_c: Menaquinone transport | Menaquinone 7 [extracellular] → Menaquinone 7 [cytosol] | several | - | - | -
rxn12860_c: ATP-dependent permease AUS1 | Lanosterol [extracellular] → Lanosterol [cytosol] | several | - | - | -
rxn05669_c: L-valine transport in via proton symport | H+ [extracellular] + L-Valine [extracellular] → H+ [cytosol] + L-Valine [cytosol] | several | - | - | -
rxn10124_c: NADH dehydrogenase (demethylmenaquinone-8 & 2.8 protons) | NAD [cytosol] + 2.8 H+ [extracellular] + 2-Demethylmenaquinol 8 [cytosol] → NADH [cytosol] + 3.8 H+ [cytosol] + 2-Demethylmenaquinone 8 [cytosol] | several | 1.6.5.3 | - | -
rxn05148_c: Heme transport via ABC system | H2O [cytosol] + ATP [cytosol] + Heme [extracellular] → ADP [cytosol] + Phosphate [cytosol] + Heme [cytosol] + H+ [cytosol] | several | - | - | -
rxn05663_c: L-tryptophan transport in via proton symport | L-Tryptophan [extracellular] + H+ [extracellular] → L-Tryptophan [cytosol] + H+ [cytosol] | several | 2.A.3.1.- | - | -
rxn10180_c: Pantothenate sodium symporter | PAN [extracellular] + Na+ [extracellular] → PAN [cytosol] + Na+ [cytosol] | several | - | - | -
rxn05244_c: Branched chain amino acid:H+ symporter (Isoleucine) | H+ [extracellular] + L-Isoleucine [extracellular] → H+ [cytosol] + L-Isoleucine [cytosol] | several | - | - | -
rxn10181_c: NMN permease | Nicotinamide ribonucleotide [extracellular] → Nicotinamide ribonucleotide [cytosol] | several | - | - | -
rxn10473_c: chlorideion transport out via diffusion | Cl- [extracellular] → Cl- [cytosol] | several | - | - | -
rxn05651_c: sulfate transport in via proton symport | Sulfate [extracellular] + H+ [extracellular] → Sulfate [cytosol] + H+ [cytosol] | several | 2.A.53.-.- | - | -
rxn05255_c: folate transport via proton simport | H+ [extracellular] + Folate [extracellular] → H+ [cytosol] + Folate [cytosol] | several | - | - | -
rxn10481_c: Copper transport via ABC system | H2O [cytosol] + ATP [cytosol] + Cu2+ [extracellular] → ADP [cytosol] + Phosphate [cytosol] + Cu2+ [cytosol] + H+ [cytosol] | several | - | 1590_._142_._peg_._2739 or 1590_._142_._peg_._2961 or 1590_._142_._peg_._2990 | -
rxn05528_c: Copper-transporting ATPase | H2O [cytosol] + ATP [cytosol] + Cu2+ [cytosol] → ADP [cytosol] + Phosphate [cytosol] + Cu2+ [extracellular] + H+ [cytosol] | several | 3.6.3.-, 3.6.3.4, 3.A.3.-.- | 1590_._142_._peg_._2739 or 1590_._142_._peg_._2961 or 1590_._142_._peg_._2990 | -
rxn10571_c: Mg2+-importing ATPase | H2O [cytosol] + ATP [cytosol] + Mg [extracellular] → ADP [cytosol] + Phosphate [cytosol] + H+ [cytosol] + Mg [cytosol] | several | 3.6.3.2, 7.2.2.m | - | -
rxn05616_c: magnesium transport in/out via permease (no H+) | Mg [cytosol] ⇌ Mg [extracellular] | several | 1.A.35.-.- | 1590_._142_._peg_._2014 | -